Reactions with no subsystem in Homo sapiens (part 4 of 6)
Subsystem of Generic genome-scale metabolic model of Homo sapiens (WalhoutLab/eFPA), a genome-scale metabolic model of Homo sapiens. It holds 1660 reactions and 1 gene.

- -> 0.237217 lovastatin-hydroxyacid form [extracellular] + Side Nutrient in Blood Serum. UPKlvstacid_s[s], encoded by NA.
- -> 0.24007 Lysyl-Arginyl-Leucine [extracellular] + Side Nutrient in Blood Serum. UPKlysargleu_s[s], encoded by NA.
- -> 0.258076 Lysyl-Cysteinyl-Histidine [extracellular] + Side Nutrient in Blood Serum. UPKlyscyshis_s[s], encoded by NA.
- -> 0.236684 Lysyl-Glutaminyl-Phenylalanine [extracellular] + Side Nutrient in Blood Serum. UPKlysglnphe_s[s], encoded by NA.
- -> 0.247885 Lysyl-Glutamyl-Glutamate [extracellular] + Side Nutrient in Blood Serum. UPKlysgluglu_s[s], encoded by NA.
- -> 0.246572 Lysyl-Lysyl-Lysine [extracellular] + Side Nutrient in Blood Serum. UPKlyslyslys_s[s], encoded by NA.
- -> 0.245379 Lysyl-Phenylalanyl-Isoleucine [extracellular] + Side Nutrient in Blood Serum. UPKlyspheile_s[s], encoded by NA.
- -> 0.203829 Lysyl-Tryptophanyl-Arginine [extracellular] + Side Nutrient in Blood Serum. UPKlystrparg_s[s], encoded by NA.
- -> 0.236109 Lysyl-Tyrosyl-Isoleucine [extracellular] + Side Nutrient in Blood Serum. UPKlystyrile_s[s], encoded by NA.
- -> 0.254125 Lysyl-Valyl-Phenylalanine [extracellular] + Side Nutrient in Blood Serum. UPKlysvalphe_s[s], encoded by NA.
- -> 0.231191 Lysyl-Valyl-Tryptophan [extracellular] + Side Nutrient in Blood Serum. UPKlysvaltrp_s[s], encoded by NA.
- -> 0.230595 1-acylglycerol-3P pool [extracellular] + Side Nutrient in Blood Serum. UPKm10006s[s], encoded by NA.
- -> 0.264164 1-Arachidonoyl Glycerol [extracellular] + Side Nutrient in Blood Serum. UPKmagarachi_hs_s[s], encoded by NA.
- -> 0.282063 1-Linoleoylglycerol [extracellular] + Side Nutrient in Blood Serum. UPKmaglinl_hs_s[s], encoded by NA.
- -> 0.280469 1-Oleoylglycerol [extracellular] + Side Nutrient in Blood Serum. UPKmagole_hs_s[s], encoded by NA.
- -> 0.302564 1-Palmitoylglycerol [extracellular] + Side Nutrient in Blood Serum. UPKmagpalm_hs_s[s], encoded by NA.
- -> 0.278892 1-Stearoylglycerol [extracellular] + Side Nutrient in Blood Serum. UPKmagste_hs_s[s], encoded by NA.
- -> 0.757158 malate [extracellular] + Side Nutrient in Blood Serum. UPKm02439s[s], encoded by NA.
- -> 0.117848 malonyl-CoA [extracellular] + Side Nutrient in Blood Serum. UPKm02444s[s], encoded by NA.
- -> 0.0867294 Maltoheptaose [extracellular] + Side Nutrient in Blood Serum. UPKmalthp_s[s], encoded by NA.
- -> 0.100921 Maltohexaose [extracellular] + Side Nutrient in Blood Serum. UPKmalthx_s[s], encoded by NA.
- -> 0.120667 Maltopentaose [extracellular] + Side Nutrient in Blood Serum. UPKmaltpt_s[s], encoded by NA.
- -> 0.150018 Maltotetraose [extracellular] + Side Nutrient in Blood Serum. UPKmaltttr_s[s], encoded by NA.
- -> 0.306963 Midazolam [extracellular] + Side Nutrient in Blood Serum. UPKmdz_s[s], encoded by NA.
- -> 0.199243 Midazolam-glucuronide [extracellular] + Side Nutrient in Blood Serum. UPKmdzglc_s[s], encoded by NA.
- -> 0.430511 melatonin [extracellular] + Side Nutrient in Blood Serum. UPKm02460s[s], encoded by NA.
- -> 0.321194 acetaminophen-mercapturate-conjugate/N-acetyl-cysteine-acetaminophen [extracellular] + Side Nutrient in Blood Serum. UPKmeracmp_s[s], encoded by NA.
- -> 0.23834 Methionyl-Arginyl-Leucine [extracellular] + Side Nutrient in Blood Serum. UPKmetargleu_s[s], encoded by NA.
- -> 0.23447 Methionyl-Asparaginyl-Tyrosine [extracellular] + Side Nutrient in Blood Serum. UPKmetasntyr_s[s], encoded by NA.
- -> 0.227004 Methionyl-Glutaminyl-Tyrosine [extracellular] + Side Nutrient in Blood Serum. UPKmetglntyr_s[s], encoded by NA.
- -> 0.275132 Methionyl-Glycyl-Arginine [extracellular] + Side Nutrient in Blood Serum. UPKmetglyarg_s[s], encoded by NA.
- -> 0.240652 Methionyl-Histidyl-Lysine [extracellular] + Side Nutrient in Blood Serum. UPKmethislys_s[s], encoded by NA.
- -> 0.768638 Methyl-Succinate [extracellular] + Side Nutrient in Blood Serum. UPKmethsucc_s[s], encoded by NA.
- -> 0.254083 Methionyl-Methionyl-Isoleucine [extracellular] + Side Nutrient in Blood Serum. UPKmetmetile_s[s], encoded by NA.
- -> 0.220465 Methionyl-Phenylalanyl-Arginine [extracellular] + Side Nutrient in Blood Serum. UPKmetphearg_s[s], encoded by NA.
- -> 0.207209 Methionyl-Tryptophanyl-Phenylalanine [extracellular] + Side Nutrient in Blood Serum. UPKmettrpphe_s[s], encoded by NA.
- -> 0.679574 (R)-mevalonate [extracellular] + Side Nutrient in Blood Serum. UPKm00167s[s], encoded by NA.
- -> 0.295502 Methyl-hydroxy-gliclazide [extracellular] + Side Nutrient in Blood Serum. UPKmhglz_s[s], encoded by NA.
- -> 0.792509 N-methylhistamine [extracellular] + Side Nutrient in Blood Serum. UPKm02601s[s], encoded by NA.
- -> 0.387414 inositol-1-phosphate [extracellular] + Side Nutrient in Blood Serum. UPKm02173s[s], encoded by NA.
- -> 0.219573 5,10-methylene-THF [extracellular] + Side Nutrient in Blood Serum. UPKm01045s[s], encoded by NA.
- -> 3.11863 methylamine [extracellular] + Side Nutrient in Blood Serum. UPKm02473s[s], encoded by NA.
- -> 0.117183 Menaquinone-10 [extracellular] + Side Nutrient in Blood Serum. UPKmqn10_s[s], encoded by NA.
- -> 0.10852 Menaquinone-11 [extracellular] + Side Nutrient in Blood Serum. UPKmqn11_s[s], encoded by NA.
- -> 0.15408 Menaquinone-7 [extracellular] + Side Nutrient in Blood Serum. UPKmqn7_s[s], encoded by NA.
- -> 0.139444 Menaquinone-8 [extracellular] + Side Nutrient in Blood Serum. UPKmqn8_s[s], encoded by NA.
- -> 0.127348 Menaquinone-9 [extracellular] + Side Nutrient in Blood Serum. UPKmqn9_s[s], encoded by NA.
- -> 0.768382 Mevalonate-Lactone [extracellular] + Side Nutrient in Blood Serum. UPKmvlac_s[s], encoded by NA.
- -> 0.528259 N8-acetylspermidine [extracellular] + Side Nutrient in Blood Serum. UPKm02518s[s], encoded by NA.
- -> 0.396437 N-Acetylvanilalanine [extracellular] + Side Nutrient in Blood Serum. UPKnacvanala_s[s], encoded by NA.
- -> 0.150731 NADH [extracellular] + Side Nutrient in Blood Serum. UPKm02553s[s], encoded by NA.
- -> 0.102978 N-desmethyl-rosuvastatin [extracellular] + Side Nutrient in Blood Serum. UPKndersv_s[s], encoded by NA.
- -> 0.288734 Nifedipine [extracellular] + Side Nutrient in Blood Serum. UPKnfd_s[s], encoded by NA.
- -> 0.303685 acid metabolite of nifedipine [extracellular] + Side Nutrient in Blood Serum. UPKnfdac_s[s], encoded by NA.
- -> 0.304617 lactone form of nifedipine [extracellular] + Side Nutrient in Blood Serum. UPKnfdlac_s[s], encoded by NA.
- -> 0.290424 Nitropyridine metabolite of nifedipine [extracellular] + Side Nutrient in Blood Serum. UPKnfdnpy_s[s], encoded by NA.
- -> 0.289613 hydroxy metabolite of nifedipine [extracellular] + Side Nutrient in Blood Serum. UPKnfdoh_s[s], encoded by NA.
- -> 5.5437 NH4+ [extracellular] + Side Nutrient in Blood Serum. UPKm02579s[s], encoded by NA.
- -> 0.300128 nicotinate ribonucleotide [extracellular] + Side Nutrient in Blood Serum. UPKm02585s[s], encoded by NA.
- -> 0.542844 normetanephrine [extracellular] + Side Nutrient in Blood Serum. UPKm02622s[s], encoded by NA.
- -> 0.273508 nervonic acid [extracellular] + Side Nutrient in Blood Serum. UPKm02564s[s], encoded by NA.
- -> 0.522984 N-(omega)-hydroxyarginine [extracellular] + Side Nutrient in Blood Serum. UPKm02497s[s], encoded by NA.
- -> 0.768894 OAA [extracellular] + Side Nutrient in Blood Serum. UPKm02633s[s], encoded by NA.
- -> 0.352765 stearate [extracellular] + Side Nutrient in Blood Serum. UPKm02938s[s], encoded by NA.
- -> 0.355292 oleate [extracellular] + Side Nutrient in Blood Serum. UPKm02646s[s], encoded by NA.
- -> 0.234933 octadecenoylcarnitine(5) [extracellular] + Side Nutrient in Blood Serum. UPKm02639s[s], encoded by NA.
- -> 0.307186 Oleoyl Ethanolamide [extracellular] + Side Nutrient in Blood Serum. UPKoleth_s[s], encoded by NA.
- -> 0.273845 orotidine-5-phosphate [extracellular] + Side Nutrient in Blood Serum. UPKm02660s[s], encoded by NA.
- -> 0.33308 oxypurinol-1-riboside [extracellular] + Side Nutrient in Blood Serum. UPKoxy1rb_s[s], encoded by NA.
- -> 0.33308 oxypurinol-7-riboside [extracellular] + Side Nutrient in Blood Serum. UPKoxy7rb_s[s], encoded by NA.
- -> 0.657408 oxypurinol [extracellular] + Side Nutrient in Blood Serum. UPKoxyp_s[s], encoded by NA.
- -> 0.143418 phosphatidate-LD-TAG pool [extracellular] + Side Nutrient in Blood Serum. UPKm02733s[s], encoded by NA.
- -> 0.73996 phenylacetate [extracellular] + Side Nutrient in Blood Serum. UPKm02720s[s], encoded by NA.
- -> 0.116223 PI pool [extracellular] + Side Nutrient in Blood Serum. UPKm02750s[s], encoded by NA.
- -> 0.161377 1-Arachidonoylglycerophosphoinositol [extracellular] + Side Nutrient in Blood Serum. UPKpailar_hs_s[s], encoded by NA.
- -> 0.174941 1-Palmitoylglycerophosphoinositol [extracellular] + Side Nutrient in Blood Serum. UPKpailpalm_hs_s[s], encoded by NA.
- -> 0.166757 1-Stearoylglycerophosphoinositol [extracellular] + Side Nutrient in Blood Serum. UPKpailste_hs_s[s], encoded by NA.
- -> 0.280633 phosphopantetheine [extracellular] + Side Nutrient in Blood Serum. UPKm02741s[s], encoded by NA.
- -> 0.192061 2-Linoleoylglycerophosphocholine [extracellular] + Side Nutrient in Blood Serum. UPKpchol2linl_hs_s[s], encoded by NA.
- -> 0.191321 2-Oleoylglycerophosphocholine [extracellular] + Side Nutrient in Blood Serum. UPKpchol2ole_hs_s[s], encoded by NA.
- -> 0.201351 2-Palmitoylglycerophosphocholine [extracellular] + Side Nutrient in Blood Serum. UPKpchol2palm_hs_s[s], encoded by NA.
- -> 0.190585 2-Stearoylglycerophosphocholine [extracellular] + Side Nutrient in Blood Serum. UPKpchol2ste_hs_s[s], encoded by NA.
- -> 0.127481 PC-LD pool [extracellular] + Side Nutrient in Blood Serum. UPKm02684s[s], encoded by NA.
- -> 0.183591 1-Arachidonoyl-Glycero-3-Phosphocholine [extracellular] + Side Nutrient in Blood Serum. UPKpcholar_hs_s[s], encoded by NA.
- -> 0.160046 1-Docosahexaenoylglycerophosphocholine [extracellular] + Side Nutrient in Blood Serum. UPKpcholdoc_hs_s[s], encoded by NA.
- -> 0.182242 1-Eicosadienoylglycerophosphocholine (Delta 11,14) [extracellular] + Side Nutrient in Blood Serum. UPKpcholeic_hs_s[s], encoded by NA.
- -> 0.182914 1-Eicosatrienoylglycerophosphocholine (Delta 11, 14, 17) [extracellular] + Side Nutrient in Blood Serum. UPKpcholet_hs_s[s], encoded by NA.
- -> 0.19582 1-Heptadecanoylglycerophosphocholine [extracellular] + Side Nutrient in Blood Serum. UPKpcholhep_hs_s[s], encoded by NA.
- -> 0.192061 1-Linoleoylglycerophosphocholine (Delta 9,12) [extracellular] + Side Nutrient in Blood Serum. UPKpchollinl_hs_s[s], encoded by NA.
- -> 0.213406 1-Myristoylglycerophosphocholine [extracellular] + Side Nutrient in Blood Serum. UPKpcholmyr_hs_s[s], encoded by NA.
- -> 0.207203 1-Pentadecanoylglycerophosphocholine, Sn1-Lpc (15:0) [extracellular] + Side Nutrient in Blood Serum. UPKpcholn15_hs_s[s], encoded by NA.
- -> 0.192808 1-Octadeca-Trienoylglycerophosphocholine, Sn1-Lpc (18:3, Delta 6, 9, 12) [extracellular] + Side Nutrient in Blood Serum. UPKpcholn1836_hs_s[s], encoded by NA.
- -> 0.192808 1-Octadeca-Trienoylglycerophosphocholine, Sn1-Lpc (18:3, Delta 9, 12, 15) [extracellular] + Side Nutrient in Blood Serum. UPKpcholn183_hs_s[s], encoded by NA.
- -> 0.185623 1-Nonadecanoylglycerophosphocholine, Sn1-Lpc (19:0) [extracellular] + Side Nutrient in Blood Serum. UPKpcholn19_hs_s[s], encoded by NA.
- -> 0.181575 1-Eicosenoylglycerophosphocholine (Delta 11) ,Sn1-Lpc (20:1) [extracellular] + Side Nutrient in Blood Serum. UPKpcholn201_hs_s[s], encoded by NA.
- -> 0.182914 1-Dihomo-Linolenoylglycerophosphocholine (20:3, Delta 8, 11, 14), Lysopc A C20:3 [extracellular] + Side Nutrient in Blood Serum. UPKpcholn203_hs_s[s], encoded by NA.
- -> 0.183591 1-Eicosatetraenoylglycerophosphocholine (Delta 8, 11, 14, 17), Sn1-Lpc (20:4) [extracellular] + Side Nutrient in Blood Serum. UPKpcholn204_hs_s[s], encoded by NA.
- -> 0.184273 1-Eicosapentenoylglycerophosphocholine (Delta 5, 8, 11, 14, 17), Sn1-Lpc (20:5) [extracellular] + Side Nutrient in Blood Serum. UPKpcholn205_hs_s[s], encoded by NA.
- -> 0.174598 1-Docosatetraenoylglycerophosphocholine (Delta 7, 10, 13, 16), Sn1-Lpc (22:4) [extracellular] + Side Nutrient in Blood Serum. UPKpcholn224_hs_s[s], encoded by NA.
- -> 0.175215 1-Docosapentenoylglycerophosphocholine (Delta 4, 7, 10, 13, 16), Sn1-Lpc (22:5)-W6 [extracellular] + Side Nutrient in Blood Serum. UPKpcholn2254_hs_s[s], encoded by NA.
- -> 0.175215 1-Docosapentenoylglycerophosphocholine (Delta 7, 10, 13, 16, 19), Sn1-Lpc (22:5)-W3 [extracellular] + Side Nutrient in Blood Serum. UPKpcholn225_hs_s[s], encoded by NA.
- -> 0.175836 1-Docosahexenoylglycerophosphocholine (Delta 4, 7, 10, 13, 16, 19), Sn1-Lpc (22:6) [extracellular] + Side Nutrient in Blood Serum. UPKpcholn226_hs_s[s], encoded by NA.
- -> 0.164241 1-Lignocericylglycerophosphocholine (24:0), Lysopc A C24 [extracellular] + Side Nutrient in Blood Serum. UPKpcholn24_hs_s[s], encoded by NA.
- -> 0.157506 Lysopc A C26:1 (Delta 5) [extracellular] + Side Nutrient in Blood Serum. UPKpcholn261_hs_s[s], encoded by NA.
- -> 0.150841 Lysopc A C28:1 (Delta 5) [extracellular] + Side Nutrient in Blood Serum. UPKpcholn281_hs_s[s], encoded by NA.
- -> 0.150383 Lysopc A C28:0 [extracellular] + Side Nutrient in Blood Serum. UPKpcholn28_hs_s[s], encoded by NA.
- -> 0.191321 1-Oleoylglycerophosphocholine (Delta 9) [extracellular] + Side Nutrient in Blood Serum. UPKpcholole_hs_s[s], encoded by NA.
- -> 0.201351 1-Palmitoylglycerophosphocholine [extracellular] + Side Nutrient in Blood Serum. UPKpcholpalm_hs_s[s], encoded by NA.
- -> 0.202172 1-Palmitoleoylglycerophosphocholine (Delta 9) [extracellular] + Side Nutrient in Blood Serum. UPKpcholpalme_hs_s[s], encoded by NA.
- -> 0.190585 1-Stearoylglycerophosphocholine [extracellular] + Side Nutrient in Blood Serum. UPKpcholste_hs_s[s], encoded by NA.
- -> 0.616565 L-hydroxylysine [extracellular] + Side Nutrient in Blood Serum. UPKm02381s[s], encoded by NA.
- -> 0.478244 creatine-phosphate [extracellular] + Side Nutrient in Blood Serum. UPKm01620s[s], encoded by NA.
- -> 0.933428 P-Cresol [extracellular] + Side Nutrient in Blood Serum. UPKpcresol_s[s], encoded by NA.
- -> 0.460267 O-propanoylcarnitine [extracellular] + Side Nutrient in Blood Serum. UPKm02657s[s], encoded by NA.
- -> 0.534199 P-Cresol Sulfate [extracellular] + Side Nutrient in Blood Serum. UPKpcs_s[s], encoded by NA.
- -> 0.251605 1-Didecanoylglycerophosphoethanolamine (C12:0 Pe) [extracellular] + Side Nutrient in Blood Serum. UPKpe12_hs_s[s], encoded by NA.
- -> 0.243028 1-Tridecanoylglycerophosphoethanolamine (C13:0 Pe) [extracellular] + Side Nutrient in Blood Serum. UPKpe13_hs_s[s], encoded by NA.
- -> 0.235016 1-Myristoylglycerophosphoethanolamine (C14:0 Pe) [extracellular] + Side Nutrient in Blood Serum. UPKpe14_hs_s[s], encoded by NA.
- -> 0.227516 1-Pentadecanoylglycerophosphoethanolamine (C15:0 Pe) [extracellular] + Side Nutrient in Blood Serum. UPKpe15_hs_s[s], encoded by NA.
- -> 0.221464 1-Hexadecenoylglycerophosphoethanolamine (C16:1 Pe, Delta 9) [extracellular] + Side Nutrient in Blood Serum. UPKpe161_hs_s[s], encoded by NA.
- -> 0.213866 1-Heptadecanoylglycerophosphoethanolamine (C17:0 Pe) [extracellular] + Side Nutrient in Blood Serum. UPKpe17_hs_s[s], encoded by NA.
- -> 0.198564 1-Eicosatrienoylglycerophosphoethanolamine (Delta 11, 14, 17), Lpe (20:3) [extracellular] + Side Nutrient in Blood Serum. UPKpe203_hs_s[s], encoded by NA.
- -> 0.188802 1-Docosatetraenoyglycerophosphoethanolamine (22:4, Delta 7, 10, 13, 16) [extracellular] + Side Nutrient in Blood Serum. UPKpe224_hs_s[s], encoded by NA.
- -> 0.189524 1-Docosahexenoylglyceroethanolamine (Delta 4, 7, 10, 13, 16, 19), Lpe (22:6) [extracellular] + Side Nutrient in Blood Serum. UPKpe226_hs_s[s], encoded by NA.
- -> 0.20939 2-Linoleoylglycerophosphoethanolamine [extracellular] + Side Nutrient in Blood Serum. UPKpe2linl_hs_s[s], encoded by NA.
- -> 0.134708 PE-LD pool [extracellular] + Side Nutrient in Blood Serum. UPKm02685s[s], encoded by NA.
- -> 0.199362 1-Arachidonoyl-Sn-Glycero-3-Phosphoethanolamine [extracellular] + Side Nutrient in Blood Serum. UPKpear_hs_s[s], encoded by NA.
- -> 0.0013415 Pectin [extracellular] + Side Nutrient in Blood Serum. UPKpect_s[s], encoded by NA.
- -> 0.00133448 Pectin-Deoxycholic Acid Complex [extracellular] + Side Nutrient in Blood Serum. UPKpectindchac_s[s], encoded by NA.
- -> 0.00133316 Pectin-Glycocholate Complex [extracellular] + Side Nutrient in Blood Serum. UPKpectingchol_s[s], encoded by NA.
- -> 0.00133227 Pectin-Taurocholic Acid Complex [extracellular] + Side Nutrient in Blood Serum. UPKpectintchol_s[s], encoded by NA.
- -> 0.198564 1-Dihomo-Linolenoylglycerophosphoethanolamine (20:3, Delta 8, 11, 14) [extracellular] + Side Nutrient in Blood Serum. UPKpedh203_hs_s[s], encoded by NA.
- -> 0.20939 1-Linoleoylglycerophosphoethanolamine (Delta 9,12) [extracellular] + Side Nutrient in Blood Serum. UPKpelinl_hs_s[s], encoded by NA.
- -> 0.350299 Pentadecanoyl Thanolamide (C15:0) [extracellular] + Side Nutrient in Blood Serum. UPKpendecaeth_s[s], encoded by NA.
- -> 0.208509 1-Oleoylglycerophosphoethanolamine (Delta 9) [extracellular] + Side Nutrient in Blood Serum. UPKpeole_hs_s[s], encoded by NA.
- -> 0.605991 PEP [extracellular] + Side Nutrient in Blood Serum. UPKm02696s[s], encoded by NA.
- -> 0.22048 1-Palmitoylglycerophosphoethanolamine [extracellular] + Side Nutrient in Blood Serum. UPKpepalm_hs_s[s], encoded by NA.
- -> 0.207637 1-Stearoylglycerophosphoethanolamine [extracellular] + Side Nutrient in Blood Serum. UPKpeste_hs_s[s], encoded by NA.
- -> 0.129475 PG-CL pool [extracellular] + Side Nutrient in Blood Serum. UPKm02715s[s], encoded by NA.
- -> 0.520307 Phenylacetylglycine_phacgly [extracellular] + Side Nutrient in Blood Serum. UPKphacgly_s[s], encoded by NA.
- -> 0.520307 Phenylacetylglycine [extracellular] + Side Nutrient in Blood Serum. UPKpheacgly_s[s], encoded by NA.
- -> 0.243609 Phenylalanyl-Asparaginyl-Methionine [extracellular] + Side Nutrient in Blood Serum. UPKpheasnmet_s[s], encoded by NA.
- -> 0.358073 Phenylalanyl-Aspartate [extracellular] + Side Nutrient in Blood Serum. UPKpheasp_s[s], encoded by NA.
- -> 0.227015 Phenylalanyl-Glutaminyl-Phenylalanine [extracellular] + Side Nutrient in Blood Serum. UPKpheglnphe_s[s], encoded by NA.
- -> 0.359258 Phenylalanyl-Leucine [extracellular] + Side Nutrient in Blood Serum. UPKpheleu_s[s], encoded by NA.
- -> 0.254821 Phenylalanyl-Leucyl-Aspartate [extracellular] + Side Nutrient in Blood Serum. UPKpheleuasp_s[s], encoded by NA.
- -> 0.240678 Phenylalanyl-Leucyl-Histidine [extracellular] + Side Nutrient in Blood Serum. UPKpheleuhis_s[s], encoded by NA.
- -> 0.273633 Phenylalanyl-Lysyl-Alanine [extracellular] + Side Nutrient in Blood Serum. UPKphelysala_s[s], encoded by NA.
- -> 0.255434 Phenylalanyl-Lysyl-Proline [extracellular] + Side Nutrient in Blood Serum. UPKphelyspro_s[s], encoded by NA.
- -> 0.320135 Phenylalanyl-Phenylalanine [extracellular] + Side Nutrient in Blood Serum. UPKphephe_s[s], encoded by NA.
- -> 0.234482 Phenylalanyl-Phenylalaninyl-Asparagine [extracellular] + Side Nutrient in Blood Serum. UPKphepheasn_s[s], encoded by NA.
- -> 0.241853 Phenylalanyl-Phenylalaninyl-Threonine [extracellular] + Side Nutrient in Blood Serum. UPKphephethr_s[s], encoded by NA.
- -> 0.238377 Phenylalanyl-Prolyl-Arginine [extracellular] + Side Nutrient in Blood Serum. UPKpheproarg_s[s], encoded by NA.
- -> 0.228059 Phenylalanyl-Seryl-Tryptophan [extracellular] + Side Nutrient in Blood Serum. UPKphesertrp_s[s], encoded by NA.
- -> 0.252858 Phenylalanyl-Threonyl-Lysine [extracellular] + Side Nutrient in Blood Serum. UPKphethrlys_s[s], encoded by NA.
- -> 0.215255 Phenylalanyl-Tryptophanyl-Leucine [extracellular] + Side Nutrient in Blood Serum. UPKphetrpleu_s[s], encoded by NA.
- -> 0.304536 Phenylalanyl-Tyrosine [extracellular] + Side Nutrient in Blood Serum. UPKphetyr_s[s], encoded by NA.
- -> 0.219059 Phenylalanyl-Tyrosinyl-Glutamine [extracellular] + Side Nutrient in Blood Serum. UPKphetyrgln_s[s], encoded by NA.
- -> 0.218555 Phenylalanyl-Tyrosinyl-Lysine [extracellular] + Side Nutrient in Blood Serum. UPKphetyrlys_s[s], encoded by NA.
- -> 0.605442 Phenyllactate [extracellular] + Side Nutrient in Blood Serum. UPKphlac_s[s], encoded by NA.
- -> 0.612922 phenylpyruvate [extracellular] + Side Nutrient in Blood Serum. UPKm02725s[s], encoded by NA.
- -> 0.320998 Phytanate [extracellular] + Side Nutrient in Blood Serum. UPKphyt_s[s], encoded by NA.
- -> 0.333893 Palmitoylethanolamide [extracellular] + Side Nutrient in Blood Serum. UPKpmeth_s[s], encoded by NA.
- -> 0.250241 L-palmitoylcarnitine [extracellular] + Side Nutrient in Blood Serum. UPKm02411s[s], encoded by NA.
- -> 0.444002 porphobilinogen [extracellular] + Side Nutrient in Blood Serum. UPKm02756s[s], encoded by NA.
- -> 0.571588 PPi [extracellular] + Side Nutrient in Blood Serum. UPKm02759s[s], encoded by NA.
- -> 0.768501 Propionyl-Glycine [extracellular] + Side Nutrient in Blood Serum. UPKppiogly_s[s], encoded by NA.
- -> 0.178364 protoporphyrin [extracellular] + Side Nutrient in Blood Serum. UPKm02803s[s], encoded by NA.
- -> 0.315972 pregnenolone [extracellular] + Side Nutrient in Blood Serum. UPKm02763s[s], encoded by NA.
- -> 0.252819 pregnenolone sulfate [extracellular] + Side Nutrient in Blood Serum. UPKm02762s[s], encoded by NA.
- -> 0.336133 pristanic acid [extracellular] + Side Nutrient in Blood Serum. UPKm02766s[s], encoded by NA.
- -> 0.258794 Prolyl-Arginyl-Aspartate [extracellular] + Side Nutrient in Blood Serum. UPKproargasp_s[s], encoded by NA.
- -> 0.266331 Prolyl-Arginyl-Cysteine [extracellular] + Side Nutrient in Blood Serum. UPKproargcys_s[s], encoded by NA.
- -> 0.30086 Prolyl-Asparaginyl-Cysteine [extracellular] + Side Nutrient in Blood Serum. UPKproasncys_s[s], encoded by NA.
- -> 0.458134 Prolyl-Cysteine [extracellular] + Side Nutrient in Blood Serum. UPKprocys_s[s], encoded by NA.
- -> 0.312189 des-isoproylpropionic-acid-fluvastatin [extracellular] + Side Nutrient in Blood Serum. UPKprofvs_s[s], encoded by NA.
- -> 0.29379 Prolyl-Glutaminyl-Proline [extracellular] + Side Nutrient in Blood Serum. UPKproglnpro_s[s], encoded by NA.
- -> 0.268513 Prolyl-Glutamatsyl-Lysine [extracellular] + Side Nutrient in Blood Serum. UPKproglulys_s[s], encoded by NA.
- -> 0.580774 L-Prolinylglycine [extracellular] + Side Nutrient in Blood Serum. UPKprogly_s[s], encoded by NA.
- -> 0.396396 Prolyl-Histidine [extracellular] + Side Nutrient in Blood Serum. UPKprohis_s[s], encoded by NA.
- -> 0.240121 Prolyl-Histidyl-Tyrosine [extracellular] + Side Nutrient in Blood Serum. UPKprohistyr_s[s], encoded by NA.
- -> 0.259412 Prolyl-Leucyl-Arginine [extracellular] + Side Nutrient in Blood Serum. UPKproleuarg_s[s], encoded by NA.
- -> 0.292885 Prolyl-Lysyl-Proline [extracellular] + Side Nutrient in Blood Serum. UPKprolyspro_s[s], encoded by NA.
- -> 0.38123 Prolyl-Phenylalanine [extracellular] + Side Nutrient in Blood Serum. UPKprophe_s[s], encoded by NA.
- -> 0.270677 Prolyl-Prolyl-Arginine [extracellular] + Side Nutrient in Blood Serum. UPKproproarg_s[s], encoded by NA.
- -> 0.323242 Prolyl-Prolyl-Proline [extracellular] + Side Nutrient in Blood Serum. UPKpropropro_s[s], encoded by NA.
- -> 0.284525 prostaglandin H2 [extracellular] + Side Nutrient in Blood Serum. UPKm02794s[s], encoded by NA.
- -> 0.284525 prostaglandin I2 [extracellular] + Side Nutrient in Blood Serum. UPKm02795s[s], encoded by NA.
- -> 0.232273 Prolyl-Tryptophanyl-Lysine [extracellular] + Side Nutrient in Blood Serum. UPKprotrplys_s[s], encoded by NA.
- -> 0.248478 Prolyl-Tryptophanyl-Threonine [extracellular] + Side Nutrient in Blood Serum. UPKprotrpthr_s[s], encoded by NA.
- -> 0.29206 Prolyl-Valyl-Glutamine [extracellular] + Side Nutrient in Blood Serum. UPKprovalgln_s[s], encoded by NA.
- -> 0.259719 PRPP [extracellular] + Side Nutrient in Blood Serum. UPKm02806s[s], encoded by NA.
- -> 0.127332 PS-LD pool [extracellular] + Side Nutrient in Blood Serum. UPKm02808s[s], encoded by NA.
- -> 0.546276 3-phosphoserine [extracellular] + Side Nutrient in Blood Serum. UPKm00916s[s], encoded by NA.
- -> 1e-05 Psyllium [extracellular] + 27.0035 Side Nutrient in Blood Serum. UPKpsyl_s[s], encoded by NA.
- -> 1e-05 Psillium-Glycocholic Acid Complex [extracellular] + 27.0035 Side Nutrient in Blood Serum. UPKpsylchol_s[s], encoded by NA.
- -> 1e-05 Psyllium-Taurocholic Acid Complex [extracellular] + 27.0035 Side Nutrient in Blood Serum. UPKpsyltchol_s[s], encoded by NA.
- -> 1e-05 Psyllium-Taurodeoxycholic Acid Complex [extracellular] + 27.0035 Side Nutrient in Blood Serum. UPKpsyltdechol_s[s], encoded by NA.
- -> 0.41426 pentadecylic acid [extracellular] + Side Nutrient in Blood Serum. UPKm02690s[s], encoded by NA.
- -> 1.10903 putrescine [extracellular] + Side Nutrient in Blood Serum. UPKm02812s[s], encoded by NA.
- -> 0.359231 pantetheine [extracellular] + Side Nutrient in Blood Serum. UPKm02679s[s], encoded by NA.
- -> 0.113508 pitavastatin [extracellular] + Side Nutrient in Blood Serum. UPKptvst_s[s], encoded by NA.
- -> 0.118066 pitavastatin-lactone [extracellular] + Side Nutrient in Blood Serum. UPKptvstlac_s[s], encoded by NA.
- -> 0.109529 pitavastatin-M13 [extracellular] + Side Nutrient in Blood Serum. UPKptvstm13_s[s], encoded by NA.
- -> 0.114029 pitavastatin-M3 [extracellular] + Side Nutrient in Blood Serum. UPKptvstm3_s[s], encoded by NA.
- -> 0.223956 pravastatin [extracellular] + Side Nutrient in Blood Serum. UPKpvs_s[s], encoded by NA.
- -> 0.160866 pravastatin glucuronide [extracellular] + Side Nutrient in Blood Serum. UPKpvsgluc_s[s], encoded by NA.
- -> 0.115826 ubiquinone [extracellular] + Side Nutrient in Blood Serum. UPKm03103s[s], encoded by NA.
- -> 0.115557 ubiquinol [extracellular] + Side Nutrient in Blood Serum. UPKm03102s[s], encoded by NA.
- -> 0.605675 quinolinate [extracellular] + Side Nutrient in Blood Serum. UPKm02822s[s], encoded by NA.
- -> 0.181798 retinyl-ester [extracellular] + Side Nutrient in Blood Serum. UPKm02838s[s], encoded by NA.
- -> 0.351566 retinal [extracellular] + Side Nutrient in Blood Serum. UPKm02832s[s], encoded by NA.
- -> 0.349092 9-cis-retinol [extracellular] + Side Nutrient in Blood Serum. UPKm01232s[s], encoded by NA.
- -> 0.349092 11-cis-retinol [extracellular] + Side Nutrient in Blood Serum. UPKm00291s[s], encoded by NA.
- -> 0.0998849 rosuvastatin [extracellular] + Side Nutrient in Blood Serum. UPKrsv_s[s], encoded by NA.
- -> 0.103398 rosuvastatin-5S-lactone [extracellular] + Side Nutrient in Blood Serum. UPKrsvlac_s[s], encoded by NA.
- -> 0.0450044 de-Fuc form of PA6 (wo peptide linkage) [extracellular] + Side Nutrient in Blood Serum. UPKm01651s[s], encoded by NA.
- -> 0.40614 sulphate-conjugate-3-methoxy-acetaminophen [extracellular] + Side Nutrient in Blood Serum. UPKs3meacmp_s[s], encoded by NA.
- -> 0.363264 saccharopine [extracellular] + Side Nutrient in Blood Serum. UPKm02868s[s], encoded by NA.
- -> 0.499414 Sebacicacid [extracellular] + Side Nutrient in Blood Serum. UPKsebacid_s[s], encoded by NA.
- -> 0.509923 selenomethionine [extracellular] + Side Nutrient in Blood Serum. UPKm02891s[s], encoded by NA.
- -> 0.299969 Seryl-Arginyl-Alanine [extracellular] + Side Nutrient in Blood Serum. UPKserargala_s[s], encoded by NA.
- -> 0.222964 Seryl-Arginyl-Tryptophan [extracellular] + Side Nutrient in Blood Serum. UPKserargtrp_s[s], encoded by NA.
- -> 0.273647 Seryl-Cysteinyl-Arginine [extracellular] + Side Nutrient in Blood Serum. UPKsercysarg_s[s], encoded by NA.
- -> 0.344527 Seryl-Glycyl-Glutamate [extracellular] + Side Nutrient in Blood Serum. UPKserglyglu_s[s], encoded by NA.
- -> 0.269239 Seryl-Lysyl-Histidine [extracellular] + Side Nutrient in Blood Serum. UPKserlyshis_s[s], encoded by NA.
- -> 0.262156 Seryl-Phenylalanyl-Lysine [extracellular] + Side Nutrient in Blood Serum. UPKserphelys_s[s], encoded by NA.
- -> 0.233401 Seryl-Tryptophanyl-Histidine [extracellular] + Side Nutrient in Blood Serum. UPKsertrphis_s[s], encoded by NA.
- -> 0.494481 S-Sulfo-L-Cysteine [extracellular] + Side Nutrient in Blood Serum. UPKslfcys_s[s], encoded by NA.
- -> 0.238907 simvastatin lactone form [extracellular] + Side Nutrient in Blood Serum. UPKsmv_s[s], encoded by NA.
- -> 0.229578 simvastatin dihydroxy acid form [extracellular] + Side Nutrient in Blood Serum. UPKsmvacid_s[s], encoded by NA.
- -> 0.330555 sphinganine [extracellular] + Side Nutrient in Blood Serum. UPKm02927s[s], encoded by NA.
- -> 0.332773 sphingosine [extracellular] + Side Nutrient in Blood Serum. UPKm02929s[s], encoded by NA.
- -> 0.12251 Sm (D18:0/24:1), Sphingomyelin [extracellular] + Side Nutrient in Blood Serum. UPKsphmyln180241_hs_s[s], encoded by NA.
- -> 0.14793 Sm (D18:1/14:0), Sphingomyelin [extracellular] + Side Nutrient in Blood Serum. UPKsphmyln18114_hs_s[s], encoded by NA.
- -> 0.144923 Sm (D18:1/15:0), Sphingomyelin [extracellular] + Side Nutrient in Blood Serum. UPKsphmyln18115_hs_s[s], encoded by NA.
- -> 0.142444 Sm (D18:1/16:1), Sphingomyelin [extracellular] + Side Nutrient in Blood Serum. UPKsphmyln181161_hs_s[s], encoded by NA.
- -> 0.142036 Sm (D18:1/16:0), Sphingomyelin [extracellular] + Side Nutrient in Blood Serum. UPKsphmyln18116_hs_s[s], encoded by NA.
- -> 0.139261 Sm (D18:1/17:0), Sphingomyelin [extracellular] + Side Nutrient in Blood Serum. UPKsphmyln18117_hs_s[s], encoded by NA.
- -> 0.13697 Sm (D18:1/18:1), Sphingomyelin [extracellular] + Side Nutrient in Blood Serum. UPKsphmyln181181_hs_s[s], encoded by NA.
- -> 0.136593 Sm (D18:1/18:0), Sphingomyelin [extracellular] + Side Nutrient in Blood Serum. UPKsphmyln18118_hs_s[s], encoded by NA.
- -> 0.131902 Sm (D18:1/20:1), Sphingomyelin [extracellular] + Side Nutrient in Blood Serum. UPKsphmyln181201_hs_s[s], encoded by NA.
- -> 0.131552 Sm (D18:1/20:0), Sphingomyelin [extracellular] + Side Nutrient in Blood Serum. UPKsphmyln18120_hs_s[s], encoded by NA.
- -> 0.129169 Sm (D18:1/21:0), Sphingomyelin [extracellular] + Side Nutrient in Blood Serum. UPKsphmyln18121_hs_s[s], encoded by NA.
- -> 0.127195 Sm (D18:1/22:1), Sphingomyelin [extracellular] + Side Nutrient in Blood Serum. UPKsphmyln181221_hs_s[s], encoded by NA.
- -> 0.12687 Sm (D18:1/22:0), Sphingomyelin [extracellular] + Side Nutrient in Blood Serum. UPKsphmyln18122_hs_s[s], encoded by NA.
- -> 0.124652 Sm (D18:1/23:0), Sphingomyelin [extracellular] + Side Nutrient in Blood Serum. UPKsphmyln18123_hs_s[s], encoded by NA.
- -> 0.122208 Sm (D18:0/24:0), Sphingomyelin [extracellular] + Side Nutrient in Blood Serum. UPKsphmyln1824_hs_s[s], encoded by NA.
- -> 0.120148 Sm (D18:0/25:0), Sphingomyelin [extracellular] + Side Nutrient in Blood Serum. UPKsphmyln1825_hs_s[s], encoded by NA.
- -> 0.137319 SM pool [extracellular] + Side Nutrient in Blood Serum. UPKm02908s[s], encoded by NA.
- -> 0.674437 spermidine [extracellular] + Side Nutrient in Blood Serum. UPKm02923s[s], encoded by NA.
- -> 0.243471 squalene [extracellular] + Side Nutrient in Blood Serum. UPKm02933s[s], encoded by NA.
- -> 0.361907 sulphate-conjugate of thiomethyl-acetaminophen [extracellular] + Side Nutrient in Blood Serum. UPKstacmp_s[s], encoded by NA.
- -> 0.233826 stearoylcarnitine [extracellular] + Side Nutrient in Blood Serum. UPKm02940s[s], encoded by NA.
- -> 0.305296 Stearoyl Ethanolamide [extracellular] + Side Nutrient in Blood Serum. UPKsteeth_s[s], encoded by NA.
- -> 0.363093 stearidonic acid [extracellular] + Side Nutrient in Blood Serum. UPKm02939s[s], encoded by NA.
- -> 0.580785 Suberic Acid [extracellular] + Side Nutrient in Blood Serum. UPKsubeac_s[s], encoded by NA.
- -> 0.436238 Suberyl-Glycine [extracellular] + Side Nutrient in Blood Serum. UPKsubgly_s[s], encoded by NA.
- -> 0.636351 Succinylacetone [extracellular] + Side Nutrient in Blood Serum. UPKsucaceto_s[s], encoded by NA.
- -> 0.989297 succinate semialdehyde [extracellular] + Side Nutrient in Blood Serum. UPKm02942s[s], encoded by NA.
- -> 0.434365 sulphate-conjugate-acetaminophen [extracellular] + Side Nutrient in Blood Serum. UPKsulpacmp_s[s], encoded by NA.
- -> 0.124373 Tacrolimus [extracellular] + Side Nutrient in Blood Serum. UPKtacr_s[s], encoded by NA.